Lactobacillus fermentum strain LfQi6 (Tjmoutinho/Lactobacillus): Arginine and proline metabolism
Organism: Limosilactobacillus fermentum
26 reactions and 25 genes.
The model file names no subsystems; reactions are grouped by the subsystem or pathway that their identifiers have in BiGG, VMH, KEGG or MetaCyc, so a group may be only a fragment of its pathway.

1. Creatinine iminohydrolase, EC 3.5.4.1, 3.5.4.21
   H2O + H+ + Creatinine <-> NH3 + N-Methylhydantoin  (cytosol)
   Genes: 1613__SBML_DOT SBML_DOT__peg_._1267

2. 1-Pyrroline-4-hydroxy-2-carboxylate aminohydrolase (decyclizing), EC 3.5.4.22
   NH3 + 2,5-Dioxopentanoate -> H2O + H+ + 1-Pyrroline-4-hydroxy-2-carboxylate  (cytosol)
   Genes: 1613__SBML_DOT SBML_DOT__peg_._1264 or 1613__SBML_DOT SBML_DOT__peg_._1265

3. gamma-glutamyl-gamma aminobutyric acid dehydrogenase, EC 1.2.1.-
   H2O + NADP + gamma-glutamyl-gamma-butyraldehyde -> NADPH + 2 H+ + gamma-Glutamyl-GABA  (cytosol)
   Genes: 1613__SBML_DOT SBML_DOT__peg_._1156

4. L-Arginine iminohydrolase, EC 3.5.3.6
   H2O + L-Arginine -> NH3 + Citrulline  (cytosol)
   Genes: 1613__SBML_DOT SBML_DOT__peg_._1499 or 1613__SBML_DOT SBML_DOT__peg_._1499

5. N2-Acetyl-L-ornithine:2-oxoglutarate aminotransferase, EC 2.6.1.11
   2-Oxoglutarate + N-Acetylornithine <-> L-Glutamate + 2-Acetamido-5-oxopentanoate  (cytosol)
   Genes: 1613__SBML_DOT SBML_DOT__peg_._2203

6. ATP:L-glutamate 5-phosphotransferase, EC 2.7.2.11
   ATP + L-Glutamate <-> ADP + L-Glutamyl 5-phosphate  (cytosol)
   Genes: 1613__SBML_DOT SBML_DOT__peg_._275

7. L-glutamate-5-semialdehyde:NADP+ 5-oxidoreductase (phosphorylating), EC 1.2.1.41
   NADPH + H+ + L-Glutamyl 5-phosphate -> NADP + Phosphate + L-Glutamate5-semialdehyde  (cytosol)
   Genes: 1613__SBML_DOT SBML_DOT__peg_._273 or 1613__SBML_DOT SBML_DOT__peg_._274

8. L-glutamate 5-semialdehyde dehydratase (spontaneous)
   L-Glutamate5-semialdehyde -> H2O + H+ + 1-Pyrroline-5-carboxylate  (cytosol)

9. L-Proline:NADP+ 5-oxidoreductase, EC 1.5.1.2
   NADP + L-Proline <-> NADPH + 2 H+ + 1-Pyrroline-5-carboxylate  (cytosol)
   Genes: 1613__SBML_DOT SBML_DOT__peg_._358

10. L-Proline:NAD+ 5-oxidoreductase, EC 1.5.1.2
   NAD + L-Proline <-> NADH + 2 H+ + 1-Pyrroline-5-carboxylate  (cytosol)
   Genes: 1613__SBML_DOT SBML_DOT__peg_._358

11. Acetyl-CoA:L-glutamate N-acetyltransferase, EC 2.3.1.1
   Acetyl-CoA + L-Glutamate -> CoA + H+ + N-Acetyl-L-glutamate  (cytosol)
   Genes: 1613__SBML_DOT SBML_DOT__peg_._2201

12. N2-Acetyl-L-ornithine:L-glutamate N-acetyltransferase, EC 2.3.1.35
   L-Glutamate + N-Acetylornithine <-> Ornithine + N-Acetyl-L-glutamate  (cytosol)
   Genes: 1613__SBML_DOT SBML_DOT__peg_._2201

13. L-ornithine carboxy-lyase (putrescine-forming), EC 4.1.1.17
   Ornithine + H+ -> CO2 + Putrescine  (cytosol)
   Genes: 1613__SBML_DOT SBML_DOT__peg_._1162

14. L-ornithine ammonia-lyase (cyclizing; L-proline-forming), EC 4.3.1.12
   Ornithine -> NH3 + L-Proline  (cytosol)
   Genes: 1613__SBML_DOT SBML_DOT__peg_._1077 or 1613__SBML_DOT SBML_DOT__peg_._1078

15. L-Arginine:4-aminobutanoate amidinotransferase, EC 2.1.4.1
   L-Arginine + GABA <-> Ornithine + 4-Guanidinobutanoate  (cytosol)
   Genes: 1613__SBML_DOT SBML_DOT__peg_._768

16. Carbamoyl-phosphate:L-ornithine carbamoyltransferase, EC 2.1.3.3
   Ornithine + Carbamoylphosphate -> Phosphate + H+ + Citrulline  (cytosol)
   Genes: 1613__SBML_DOT SBML_DOT__peg_._1501

17. 4-Guanidinobutanoate amidinohydrolase, EC 3.5.3.7
   H2O + 4-Guanidinobutanoate <-> Urea + GABA  (cytosol)
   Genes: 1613__SBML_DOT SBML_DOT__peg_._1102

18. ATP:N-acetyl-L-glutamate 5-phosphotransferase, EC 2.7.2.8
   ATP + N-Acetyl-L-glutamate <-> ADP + n-acetylglutamyl-phosphate  (cytosol)
   Genes: 1613__SBML_DOT SBML_DOT__peg_._2202 or 1613__SBML_DOT SBML_DOT__peg_._2202

19. N-acetyl-L-glutamate-5-semialdehyde:NADP+ 5-oxidoreductase (phosphrylating), EC 1.2.1.38
   NADPH + H+ + n-acetylglutamyl-phosphate -> NADP + Phosphate + 2-Acetamido-5-oxopentanoate  (cytosol)
   Genes: 1613__SBML_DOT SBML_DOT__peg_._2200

20. 4-Guanidinobutanamide amidohydrolase, EC 3.5.1.4
   H2O + 4-Guanidinobutanamide -> NH3 + 4-Guanidinobutanoate  (cytosol)
   Genes: 1613__SBML_DOT SBML_DOT__peg_._1452

21. L-Arginine amidinohydrolase, EC 3.5.3.1
   H2O + L-Arginine -> Ornithine + Urea  (cytosol)
   Genes: 1613__SBML_DOT SBML_DOT__peg_._629

22. carbamoyl-phosphate:N2-acetyl-L-ornithine carbamoyltransferase, EC 2.1.3.9
   Carbamoylphosphate + N-Acetylornithine -> Phosphate + H+ + N-Acetyl-L-citrulline  (cytosol)
   Genes: 1613__SBML_DOT SBML_DOT__peg_._767

23. 4-aminobutanal:NAD+ 1-oxidoreductase, EC 1.2.1.-, 1.2.1.19, 1.2.1.3
   H2O + NAD + 4-Aminobutanal -> NADH + 2 H+ + GABA  (cytosol)
   Genes: 1613__SBML_DOT SBML_DOT__peg_._1156

24. rxn05126, EC 1.2.1.-
   H2O + NAD + gamma-glutamyl-gamma-butyraldehyde -> NADH + 2 H+ + gamma-Glutamyl-GABA  (cytosol)
   Genes: 1613__SBML_DOT SBML_DOT__peg_._1156

25. N2-succinyl-L-arginine iminohydrolase (decarboxylating), EC 2.6.1.69, 3.5.3.23
   2 H2O + 2 H+ + N2-Succinyl-L-arginine -> CO2 + 2 NH3 + N2-Succinyl-L-ornithine  (cytosol)
   Genes: 1613__SBML_DOT SBML_DOT__peg_._1499

26. Urea-1-carboxylate amidohydrolase, EC 3.5.1.54
   H2O + 3 H+ + Allophanate -> 2 CO2 + 2 NH3  (cytosol)
   Genes: 1613__SBML_DOT SBML_DOT__peg_._599 and 1613__SBML_DOT SBML_DOT__peg_._600